One subsystem of 1196181.4 (emmamglass/PATHGENN), a genome-scale metabolic model of Listeria monocytogenes serotype 1/2a str. 04-5457: 6 reactions and 1 gene.
The model file names no subsystems; reactions are grouped by the subsystem or pathway that their identifiers have in BiGG, VMH, KEGG or MetaCyc, so a group may be only a fragment of its pathway.
Gene identifiers with a prefix, such as lmn:LM5578_2191, appear to be sequence matches in KEGG and can belong to other species.

1. 2-(2'-methylthio)ethylmalate hydroxymutase, EC 5.4.4.-
   2-(2'-Methylthio)ethylmalate ⇌ 3-(2'-Methylthio)ethylmalate  (cytosol)
   Genes: lmn:LM5578_2191

2. 2-(3'-methylthio)heptylmalate hydroxymutase, EC 5.4.4.-
   2-(7'-Methylthio)heptylmalate ⇌ 3-(7'-Methylthio)heptylmalate  (cytosol)
   Genes: lmn:LM5578_2191

3. 2-(3'-methylthio)butylmalate hydroxymutase, EC 5.4.4.-
   2-(4'-Methylthio)butylmalate ⇌ 3-(4'-Methylthio)butylmalate  (cytosol)
   Genes: lmn:LM5578_2191

4. 2-(3'-methylthio)pentylmalate hydroxymutase, EC 5.4.4.-
   2-(5'-Methylthio)pentylmalate ⇌ 3-(5'-Methylthio)pentylmalate  (cytosol)
   Genes: lmn:LM5578_2191

5. 2-(3'-methylthio)hexylmalate hydroxymutase, EC 5.4.4.-
   2-(6'-Methylthio)hexylmalate ⇌ 3-(6'-Methylthio)hexylmalate  (cytosol)
   Genes: lmn:LM5578_2191

6. 2-(3'-methylthio)propylmalate hydroxymutase, EC 5.4.4.-
   2-(3'-Methylthio)propylmalate ⇌ 3-(3'-Methylthio)propylmalate  (cytosol)
   Genes: lmn:LM5578_2191

Subsystem: Glucosinolate biosynthesis